Glycolysis / Gluconeogenesis in Methylacidiphilum fumariolicum SolV
Subsystem of KBase model GCF_000953475.1, a genome-scale metabolic model of Methylacidiphilum fumariolicum SolV. It holds 20 reactions and 24 genes.
The model file names no subsystems; reactions are grouped by the subsystem or pathway that their identifiers have in BiGG, VMH, KEGG or MetaCyc, so a group may be only a fragment of its pathway.

1. ATP:oxaloacetate carboxy-lyase (transphosphorylating;phosphoenolpyruvate-forming), EC 4.1.1.49
   ATP + Oxaloacetate => ADP + CO2 + Phosphoenolpyruvate  (cytosol)
   Genes: MFUMSOLV_RS08010
   KEGG R00341

2. ATP:pyruvate 2-O-phosphotransferase, EC 2.7.1.40
   ATP + Pyruvate <=> ADP + Phosphoenolpyruvate + H+  (cytosol)
   Genes: MFUMSOLV_RS01050
   KEGG R00200

3. 2-phospho-D-glycerate hydro-lyase (phosphoenolpyruvate-forming), EC 4.2.1.11
   2-Phospho-D-glycerate <=> H2O + Phosphoenolpyruvate  (cytosol)
   Genes: MFUMSOLV_RS03175
   KEGG R00658

4. D-Glyceraldehyde-3-phosphate:NAD+ oxidoreductase(phosphorylating), EC 1.2.1.12, 1.2.1.59
   NAD + Phosphate + Glyceraldehyde3-phosphate <=> NADH + H+ + 1,3-Bisphospho-D-glycerate  (cytosol)
   Genes: MFUMSOLV_RS07285
   KEGG R01061

5. ATP:3-phospho-D-glycerate 1-phosphotransferase, EC 2.7.2.3
   ATP + 3-Phosphoglycerate <=> ADP + 1,3-Bisphospho-D-glycerate  (cytosol)
   Genes: MFUMSOLV_RS07290
   KEGG R01512

6. 3-Phospho-D-glyceroyl phosphate phosphohydrolase, EC 3.6.1.7
   H2O + 1,3-Bisphospho-D-glycerate => Phosphate + H+ + 3-Phosphoglycerate  (cytosol)
   Genes: MFUMSOLV_RS03665
   KEGG R01515

7. 2-Phospho-D-glycerate 2,3-phosphomutase, EC 5.4.2.1, 5.4.2.11, 5.4.2.12
   2-Phospho-D-glycerate <=> 3-Phosphoglycerate  (cytosol)
   Genes: MFUMSOLV_RS06130 and MFUMSOLV_RS09295
   KEGG R01518

8. D-glyceraldehyde-3-phosphate aldose-ketose-isomerase, EC 5.3.1.1
   Glyceraldehyde3-phosphate <=> Glycerone-phosphate  (cytosol)
   Genes: MFUMSOLV_RS07295
   KEGG R01015

9. glycogen synthase (ADPGlc), EC 2.4.1.21
   ADPglucose + glycogen(n-1) <=> ADP + Glycogen  (cytosol)
   Genes: MFUMSOLV_RS00815

10. ATP:beta-D-glucose 6-phosphotransferase, EC 2.7.1.1, 2.7.1.2
   ATP + beta-D-Glucose <=> ADP + H+ + beta-D-Glucose 6-phosphate  (cytosol)
   Genes: MFUMSOLV_RS11420
   KEGG R01600

11. beta-D-Glucose 6-phosphate ketol-isomerase, EC 5.3.1.9
   beta-D-Glucose 6-phosphate <=> D-fructose-6-phosphate  (cytosol)
   Genes: MFUMSOLV_RS07375
   KEGG R03321

12. alpha-D-Glucose 6-phosphate ketol-isomerase, EC 5.1.3.15, 5.3.1.9
   D-glucose-6-phosphate <=> beta-D-Glucose 6-phosphate  (cytosol)
   Genes: MFUMSOLV_RS07375
   KEGG R02739

13. Ethanol:NAD+ oxidoreductase, EC 1.1.1.1, 1.1.1.71
   NAD + Ethanol <=> NADH + H+ + Acetaldehyde  (cytosol)
   Genes: MFUMSOLV_RS09585 and MFUMSOLV_RS04140 and MFUMSOLV_RS03010
   KEGG R00754

14. rxn00544, EC 4.1.1.1
   TPP + Acetaldehyde <=> 2-Hydroxyethyl-ThPP  (cytosol)
   Genes: MFUMSOLV_RS02330
   KEGG R00755

15. 2-(alpha-Hydroxyethyl)thiamine diphosphate:lipoamide, EC 1.2.4.1
   Lipoamide + 2-Hydroxyethyl-ThPP <=> TPP + S-Acetyldihydrolipoamide  (cytosol)
   Genes: MFUMSOLV_RS07445 and MFUMSOLV_RS07450
   KEGG R03270

16. pyruvate:thiamin diphosphate acetaldehydetransferase (decarboxylating), EC 1.2.4.1, 2.2.1.6, 4.1.1.1
   Pyruvate + TPP + H+ => CO2 + 2-Hydroxyethyl-ThPP  (cytosol)
   Genes: MFUMSOLV_RS02330 or (MFUMSOLV_RS00875 and MFUMSOLV_RS03670) or (MFUMSOLV_RS07445 and MFUMSOLV_RS07450)
   KEGG R00014

17. acetyl-CoA:enzyme N6-(dihydrolipoyl)lysine S-acetyltransferase, EC 2.3.1.12
   Acetyl-CoA + Dihydrolipoamide <=> CoA + S-Acetyldihydrolipoamide  (cytosol)
   Genes: MFUMSOLV_RS07460
   KEGG R02569

18. Acetaldehyde:NAD+ oxidoreductase, EC 1.2.1.3, 1.2.1.5
   H2O + NAD + Acetaldehyde => NADH + Acetate + 2 H+  (cytosol)
   Genes: MFUMSOLV_RS10215 and MFUMSOLV_RS01950
   KEGG R00710

19. Acetate:CoA ligase (AMP-forming), EC 6.2.1.1
   ATP + CoA + Acetate <=> PPi + AMP + Acetyl-CoA + H+  (cytosol)
   Genes: MFUMSOLV_RS02505
   KEGG R00235

20. alpha-D-Glucose 1-phosphate 1,6-phosphomutase, EC 5.4.2.2, 5.4.2.5
   D-glucose-6-phosphate => Glucose-1-phosphate  (cytosol)
   KEGG R08639

Genes: MFUMSOLV_RS08010, MFUMSOLV_RS07445, MFUMSOLV_RS07450, MFUMSOLV_RS02330, MFUMSOLV_RS01050, MFUMSOLV_RS07285, MFUMSOLV_RS10215, MFUMSOLV_RS01950, MFUMSOLV_RS07375, MFUMSOLV_RS07295, MFUMSOLV_RS00815, MFUMSOLV_RS07460, MFUMSOLV_RS11420, MFUMSOLV_RS07290, MFUMSOLV_RS06130, MFUMSOLV_RS09295, MFUMSOLV_RS03665, MFUMSOLV_RS09585, MFUMSOLV_RS04140, MFUMSOLV_RS03010, MFUMSOLV_RS00875, MFUMSOLV_RS03670, MFUMSOLV_RS03175, MFUMSOLV_RS02505